Path2Models BMID000000140807: Limonene and pinene degradation
Organism: Staphylococcus aureus (strain N315)
2 reactions and 4 genes.
The model assigns no subsystems; reactions are grouped by the KEGG pathway of their KEGG reaction, so a group may be only a fragment of its pathway. Arrows are two-way because the pipeline did not curate directions.

1. Aldehyde:NAD+ oxidoreductase (MNXR4546_i), EC 1.2.1.3
   H2O + perillyl aldehyde + NAD(+) ⇌ 2 H(+) + NADH(2-) + perillate  (intracellular)
   Genes: SA0162 or SA1736 or SA1924
   KEGG R06366

2. 2,6-Dimethyl-5-methylene-3-oxo-heptanoyl-CoA C-acetyltransferase (MNXR60115_i), EC 2.3.1.-
   CoA + 2,6-Dimethyl-5-methylene-3-oxo-heptanoyl-CoA ⇌ propionyl-CoA(4-) + 3-Isopropylbut-3-enoyl-CoA  (intracellular)
   Genes: SA2342
   KEGG R06414

Genes: SA0162, SA1736, SA1924, SA2342